One subsystem of Escherichia_41 (cgj-tang/MAMBO_MCMC_run), a genome-scale metabolic model of an organism or community that the file does not name: 17 reactions and 15 genes.
The model file names no subsystems; reactions are grouped by the subsystem or pathway that their identifiers have in BiGG, VMH, KEGG or MetaCyc, so a group may be only a fragment of its pathway.

- Chorismate <=> Isochorismate in the cytosol_0. Chorismate hydroxymutase (EC 5.4.4.2, 5.4.99.6), encoded by kb|g.2945.peg.2374.
- 2-Oxoglutarate + H+ + Isochorismate <=> CO2 + 2-Succinyl-5-enolpyruvyl-6-hydroxy-3-cyclohexene-1-carboxylate in the cytosol_0. 2-succinyl-5-enolpyruvyl-6-hydroxy-3-cyclohexene-1-carboxylate (EC 2.2.1.9), encoded by kb|g.2945.peg.2705.
- 2-Oxoglutarate + L-Tyrosine <=> L-Glutamate + p-hydroxyphenylpyruvate in the cytosol_0. L-Tyrosine:2-oxoglutarate aminotransferase (EC 2.6.1.1, 2.6.1.5, 2.6.1.57), encoded by (kb|g.2945.peg.2575) or ((kb|g.2945.peg.394) and unknown gene).
- ATP + CoA + H+ + Succinylbenzoate <=> PPi + AMP + Succinylbenzoyl-CoA in the cytosol_0. O-Succinylbenzoate:CoA ligase (AMP-forming) (EC 6.2.1.26), encoded by kb|g.2945.peg.2996.
- H+ + Succinylbenzoyl-CoA => H2O + 1,4-Dihydroxy-2-naphthoyl-CoA in the cytosol_0. rxn05024 (EC 4.1.3.36), encoded by kb|g.2945.peg.2469.
- S-Adenosyl-L-methionine + 2-Octaprenyl-6-methoxy-1,4-benzoquinone => S-Adenosyl-homocysteine + H+ + 2-Octaprenyl-3-methyl-6-methoxy-1,4-benzoquinone in the cytosol_0. rxn03397_c0 (EC 2.1.1.201), encoded by kb|g.2945.peg.2936.
- NADPH + O2 + 2-Octaprenyl-3-methyl-6-methoxy-1,4-benzoquinone => H2O + NADP + 2-Octaprenyl-3-methyl-5-hydroxy-6-methoxy-1,4-benzoquinone in the cytosol_0. 2-Octaprenyl-3-methyl-6-methoxy-1,4-benzoquinone ,NADPH2:oxygen (EC 1.14.13.-), encoded by (kb|g.2945.peg.4852) or (kb|g.2945.peg.1045).
- S-Adenosyl-L-methionine + 2-Octaprenyl-3-methyl-5-hydroxy-6-methoxy-1,4-benzoquinone => S-Adenosyl-homocysteine + Ubiquinone-8 in the cytosol_0. 3-demethylubiquinone-9 3-o-methyltransferase (EC 2.1.1.64), encoded by unknown gene.
- Chorismate => Pyruvate + 4-Hydroxybenzoate in the cytosol_0. chorismate pyruvate-lyase (4-hydroxybenzoate-forming) (EC 4.1.3.40), encoded by kb|g.2945.peg.2713.
- Pyruvate + SHCHC => 2-Succinyl-5-enolpyruvyl-6-hydroxy-3-cyclohexene-1-carboxylate in the cytosol_0. 2-succinyl-6-hydroxy-2,4-cyclohexadiene-1-carboxylate synthase (EC 4.2.99.20), encoded by unknown gene.
- 4-Hydroxybenzoate + Farnesylfarnesylgeraniol => PPi + 3-Octaprenyl-4-hydroxybenzoate in the cytosol_0. Hydroxybenzoate octaprenyltransferase (EC 2.5.1.-, 2.5.1.39), encoded by kb|g.2945.peg.2139.
- H+ + 3-Octaprenyl-4-hydroxybenzoate => CO2 + 2-Octaprenylphenol in the cytosol_0. Octaprenyl-hydroxybenzoate decarboxylase (EC 4.1.1.-), encoded by (kb|g.2945.peg.2266) or (kb|g.2945.peg.2989).
- NADPH + O2 + H+ + 2-Octaprenylphenol => H2O + NADP + 2-Octaprenyl-6-hydroxyphenol in the cytosol_0. rxn03394 (EC 1.14.13.-), encoded by kb|g.2945.peg.2620.
- S-Adenosyl-L-methionine + 2-Octaprenyl-6-hydroxyphenol => S-Adenosyl-homocysteine + H+ + 2-Octaprenyl-6-methoxyphenol in the cytosol_0. 2-octaprenyl-6-hydroxyphenol methylase (EC 2.1.1.222), encoded by unknown gene.
- 1-4-Dihydroxy-2-naphthoate + Phytyl diphosphate => CO2 + PPi + H+ + Demethylphylloquinone in the cytosol_0. rxn04673 (EC 2.5.1.-), encoded by kb|g.2945.peg.4259.
- S-Adenosyl-L-methionine + Demethylphylloquinone => S-Adenosyl-homocysteine + H+ + Vitamin K1 in the cytosol_0. rxn04674 (EC 2.1.1.163), encoded by kb|g.2945.peg.2936.
- H2O + Succinylbenzoate => SHCHC in the cytosol_0. O-succinylbenzoate-CoA synthase (EC 4.2.1.113), encoded by unknown gene.

Subsystem: Ubiquinone and other terpenoid-quinone biosynthesis